One subsystem of C_symbiosum (DriesClose/Validation-PaRMMoSaHN), a genome-scale metabolic model of an organism or community that the file does not name: 12 reactions and 12 genes.

reaction | equation | compartment | EC | gene rule | PMID
(S)-3-Hydroxybutanoyl-CoA hydro-lyase | (S)-3-Hydroxybutyryl-CoA <=> H2O + Crotonyl-CoA | cytosol | 4.2.1.55 | NOEMGP_10640 or NOEMGP_10675 or NOEMGP_14210 or NOEMGP_15035 | -
(3R)-3-Hydroxybutanoyl-CoA hydro-lyase | (R)-3-Hydroxybutanoyl-CoA <=> H2O + Crotonyl-CoA | cytosol | 4.2.1.55 | NOEMGP_10640 or NOEMGP_10675 or NOEMGP_14210 or NOEMGP_15035 | -
rxn03874 | H2O + H+ + Crotonyl-CoA <=> 3-Hydroxybutanoyl-CoA | cytosol | 4.2.1.55 | NOEMGP_10640 or NOEMGP_10675 or NOEMGP_14210 or NOEMGP_15035 | -
Butyryl-CoA dehydrogenase (Etf complex) | 2 NADH + Crotonyl-CoA + 2 Oxidizedferredoxin => 2 NAD + Butyryl-CoA + 2 Reducedferredoxin | cytosol | 1.3.1.109 | (NOEMGP_09925 or NOEMGP_10620 or NOEMGP_10705) and NOEMGP_10625 | -
Butanoyl-CoA:acetate CoA-transferase | Acetate + Butyryl-CoA <=> Acetyl-CoA + Butyrate | cytosol | 2.8.3.8 | NOEMGP_10680 | -
acetyl-CoA:phosphate acetyltransferase | Phosphate + Acetyl-CoA <=> CoA + Acetylphosphate | cytosol | 2.3.1.8 | NOEMGP_01585 | -
ATP:acetate phosphotransferase | ATP + Acetate <=> ADP + Acetylphosphate | cytosol | 2.7.2.1 | NOEMGP_01590 | -
Acetoacetyl-CoA:acetate CoA-transferase | Acetate + Acetoacetyl-CoA <=> Acetyl-CoA + Acetoacetate | cytosol | 2.8.3.1, 2.8.3.8 | NOEMGP_10680 | -
3-hydroxy-5-oxohexanoyl-CoA:acetate CoA-transferase | H+ + Acetyl-CoA + 3-Hydroxy-5-oxohexanoate <=> Acetate + 3-Hydroxy-5-oxohexanoyl-CoA | cytosol | 2.8.3.1, 2.8.3.8 | NOEMGP_10680 | -
Acyl-CoA:acetate CoA-transferase | Acetate + Acyl-CoA => H+ + Acetyl-CoA + Alkanate | cytosol | 2.8.3.1, 2.8.3.8 | NOEMGP_10680 | -
Acetyl-CoA:hexanoate-CoA transferase | Acetyl-CoA + Hexanoate <=> Acetate + Hexanoyl-CoA | cytosol | 2.8.3.1, 2.8.3.8 | NOEMGP_10680 | -
Gallate carboxy-lyase | H+ + Gallate => CO2 + Pyrogallol | cytosol | 4.1.1.59 | NOEMGP_11290 | -

Subsystem: gallate degradation III (anaerobic)